One subsystem of 1502.338 (emmamglass/PATHGENN), a genome-scale metabolic model of Clostridium perfringens: 85 reactions and 101 genes.
The model file names no subsystems; reactions are grouped by the subsystem or pathway that their identifiers have in BiGG, VMH, KEGG or MetaCyc, so a group may be only a fragment of its pathway.
Gene identifiers with a prefix, such as cpe:CPE1898, appear to be sequence matches in KEGG and can belong to other species.

- ADPribose + H2O -> AMP + ribose-5-phosphate + 2 H+ in the cytosol. Adp-Ribose Pyrophosphatase (EC 3.6.1.-, 3.6.1.13, 3.6.1.21), encoded by cpe:CPE1898 or psi:S70_10050 or cpe:CPE1810.
- H2O + ATP -> ADP + Phosphate + H+ in the cytosol. 3.6.4.9-RXN (EC 3.6.1.15, 3.6.1.3, 3.6.1.5), encoded by zpr:ZPR_0675 or sde:Sde_1952 or saf:SULAZ_1426 or cpf:CPF_0534 or aaxa:NCTC10138_00241 or cfm:BJL90_02685 or aft:BBF96_01750.
- ATP + GTP <-> Guanosine 5'-triphosphate,3'-diphosphate + AMP + 2 H+ in the cytosol. Gtp Diphosphokinase (EC 2.7.6.5), encoded by cpf:CPF_2193 or aqt:FN924_06445 or fte:Fluta_3120 or cpe:CPE0654.
- H2O + Guanosine 5'-triphosphate,3'-diphosphate -> Phosphate + H+ + Guanosine 3',5'-bis(diphosphate) in the cytosol. Guanosine-5'-Triphosphate,3'-Diphosphate Pyrophosphatase (EC 3.6.1.11, 3.6.1.40), encoded by cpf:CPF_1916 or tid:Thein_0147.
- Guanosine 3',5'-bis(diphosphate) + H2O -> PPi + GDP in the cytosol. Guanosine-3',5'-bis(diphosphate) 3'-pyrophosphohydrolase (EC 3.1.7.2), encoded by cpf:CPF_2193.
- H2O + L-Glutamine + PRPP -> 5-Phosphoribosylamine + PPi + L-Glutamate + H+ in the cytosol. Glutamine Ribosylpyrophosphate 5-Phosphate Amidotransferase (EC 2.4.2.14), encoded by cpe:CPE0683.
- ATP + Glycine + 5-Phosphoribosylamine -> GAR + ADP + Phosphate + H+ in the cytosol. Phosphoribosylglycinamide Synthetase (EC 6.3.4.13), encoded by cpf:CPF_0678.
- 10-Formyltetrahydrofolate + GAR <-> H+ + Tetrahydrofolate + N-Formyl-GAR in the cytosol. Phosphoribosylglycinamide Formyltransferase (EC 2.1.2.2), encoded by cpf:CPF_0676.
- 10-Formyltetrahydrofolate + AICAR <-> FAICAR + Tetrahydrofolate in the cytosol. 10-Formyltetrahydrofolate:5'-phosphoribosyl-5-amino-4- (EC 2.1.2.3), encoded by cpe:CPE0686.
- FAICAR -> H2O + IMP in the cytosol. IMP 1,2-hydrolase (decyclizing) (EC 2.1.2.3, 3.5.4.10), encoded by cpe:CPE0686.
- IMP + H2O + NAD <-> XMP + NADH + H+ in the cytosol. IMP dehydrogenase (EC 1.1.1.205), encoded by nkr:NKOR_08535 or cpe:CPE2276 or mig:Metig_1011.
- H2O + XMP -> Phosphate + Xanthosine in the cytosol. Xanthosine 5'-Phosphate Phosphohydrolase (EC 3.1.3.5), encoded by bih:BIP78_1623 or cpf:CPF_2207 or pswu:SY83_03090 or elm:ELI_2095 or cpf:CPF_2206.
- Xanthosine + H2O <-> D-Ribose + XAN in the cytosol. RXN0-363 (EC 3.2.2.1, 3.2.2.8), encoded by cpe:CPE2003.
- PRPP + XAN -> PPi + H+ + XMP in the cytosol. Xmp:Pyrophosphate Phosphoribosyltransferase (EC 2.4.2.22, 2.4.2.8), encoded by cpe:CPE1292 or cpe:CPE1960 or bhl:Bache_2569 or cpe:CPE2471 or cpe:CPE0335.
- ATP + NH3 + XMP -> PPi + AMP + 3 H+ + GMP in the cytosol. Gmp Synthetase (EC 6.3.4.1, 6.3.5.2), encoded by cpr:CPR_2260 or lsz:JCM16776_0247.
- ATP + H+ + GMP <-> ADP + GDP in the cytosol. Guanylate Kinase (EC 2.7.4.8), encoded by cpf:CPF_2001 or hsd:SD1D_2392.
- H2O + GMP <-> Phosphate + Guanosine in the cytosol. 5'-AMP nucleotidase (EC 3.1.3.5), encoded by bih:BIP78_1623 or cpf:CPF_2207 or pswu:SY83_03090 or elm:ELI_2095 or cpf:CPF_2206.
- Guanosine + H2O <-> Guanine + beta-D-Ribofuranose in the cytosol. Guanosine ribohydrolase (EC 3.2.2.1), encoded by cpe:CPE2003.
- Guanine + PRPP -> GMP + PPi + H+ in the cytosol. Diphosphate 5-Phospho-Alpha-D-Ribosyltransferase (EC 2.4.2.22, 2.4.2.7, 2.4.2.8), encoded by cpe:CPE1292 or cpe:CPE1960 or cpe:CPE1939 or bhl:Bache_2569 or cpe:CPE2471 or syf:Synpcc7942_2454 or cpe:CPE0335.
- deoxyribose-1-phosphate + Guanine -> Phosphate + Deoxyguanosine in the cytosol. Deoxyguanosine:orthophosphate ribosyltransferase (EC 2.4.2.1, 2.4.2.4), encoded by cpe:CPE1398 or cpf:CPF_2818 or cpf:CPF_0386.
- dGTP + H2O <-> Deoxyguanosine + Triphosphate + H+ in the cytosol. dGTP triphosphohydrolase (EC 3.1.5.1), encoded by cpe:CPE2009.
- Guanine + Ribose 1-phosphate -> Phosphate + Guanosine in the cytosol. Purine Nucleoside Phosphorylase (EC 2.4.2.1, 2.4.2.15), encoded by cpe:CPE1398 or cpf:CPF_2818 or cpf:CPF_0386.
- Inosine + H2O <-> HYXN + beta-D-Ribofuranose in the cytosol. Inosinase (EC 3.2.2.1, 3.2.2.2), encoded by cpe:CPE2003.
- HYXN + Ribose 1-phosphate -> Phosphate + Inosine in the cytosol. Inosine:Phosphate Alpha-D-Ribosyltransferase (EC 2.4.2.1, 2.4.2.15), encoded by cpe:CPE1398 or cpf:CPF_2818 or cpf:CPF_0386.
- H2O + IMP <-> Phosphate + Inosine in the cytosol. 5'-AMP nucleotidase (EC 3.1.3.5, 3.1.3.99), encoded by bih:BIP78_1623 or cpf:CPF_2207 or pswu:SY83_03090 or elm:ELI_2095 or cpf:CPF_2206.
- H2O + H+ + Adenosine <-> NH3 + Inosine in the cytosol. Adenosine Deaminase (EC 3.5.4.4), encoded by cpr:CPR_2515.
- HYXN + deoxyribose-1-phosphate -> Deoxyinosine + Phosphate in the cytosol. Deoxyinosine:orthophosphate ribosyltransferase (EC 2.4.2.1, 2.4.2.4), encoded by cpe:CPE1398 or cpf:CPF_2818 or cpf:CPF_0386.
- H2O + H+ + Deoxyadenosine <-> NH3 + Deoxyinosine in the cytosol. Deoxyadenosine Aminohydrolase (EC 3.5.4.4), encoded by cpr:CPR_2515.
- PRPP + HYXN -> PPi + H+ + IMP in the cytosol. Hypoxanthine Phosphoribosyltransferase (EC 2.4.2.8), encoded by cpe:CPE1960 or cpe:CPE2471.
- GTP + L-Aspartate + IMP -> Phosphate + GDP + 2 H+ + Adenylosuccinate in the cytosol. ADENYLOSUCCINATE-SYNTHASE-RXN (EC 6.3.4.4), encoded by cpe:CPE2622.
- Adenylosuccinate <-> AMP + Fumarate in the cytosol. 6-N-(1,2-dicarboxyethyl)AMP AMP-lyase (EC 4.3.2.2), encoded by cpf:CPF_1922.
- SAICAR <-> AICAR + Fumarate in the cytosol. 6-N-(1,2-Dicarboxyethyl)Amp Amp-Lyase (EC 4.3.2.2), encoded by cpf:CPF_1922.
- H2O + Adenosine <-> Adenine + beta-D-Ribofuranose in the cytosol. N-Ribosyladenine Ribohydrolase (EC 3.2.2.1, 3.2.2.7), encoded by cpe:CPE2003.
- Phosphate + Adenosine <-> Adenine + Ribose 1-phosphate in the cytosol. Purine Nucleoside Phosphorylase (EC 2.4.2.1), encoded by cpe:CPE1398 or cpf:CPF_2818 or cpf:CPF_0386.
- Adenine + deoxyribose-1-phosphate -> Deoxyadenosine + Phosphate in the cytosol. Deoxyadenosine:orthophosphate ribosyltransferase (EC 2.4.2.1), encoded by cpe:CPE1398 or cpf:CPF_2818 or cpf:CPF_0386.
- ATP + Deoxyadenosine <-> ADP + H+ + dAMP in the cytosol. ATP:deoxyadenosine 5'-phosphotransferase (EC 2.7.1.76), encoded by carg:RSJ17_11045.
- dAMP + ATP + H+ <-> ADP + dADP in the cytosol. Atp:Damp Phosphotransferase (EC 2.7.4.11, 2.7.4.3), encoded by cpf:CPF_2693.
- dADP + Phosphoenolpyruvate + H+ <-> dATP + Pyruvate in the cytosol. dATP:pyruvate 2-O-phosphotransferase (EC 2.7.1.40), encoded by cpf:CPF_2404 or cpe:CPE1025 or cpe:CPE0362.
- GDP + Phosphoenolpyruvate + H+ <-> Pyruvate + GTP in the cytosol. GTP:pyruvate 2-O-phosphotransferase (EC 2.7.1.40), encoded by cpf:CPF_2404 or cpe:CPE1025 or cpe:CPE0362.
- Phosphoenolpyruvate + H+ + dGDP <-> Pyruvate + dGTP in the cytosol. dATP:pyruvate O2-phosphotransferase (EC 2.7.1.40), encoded by cpf:CPF_2404 or cpe:CPE1025 or cpe:CPE0362.
- H2O + dGTP -> PPi + 2 H+ + dGMP in the cytosol. 2'-Deoxyguanosine 5'-triphosphate diphosphohydrolase (EC 3.6.1.-, 3.6.1.19), encoded by bun:Bun01g_36390 or cst:CLOST_0588 or ntr:B0W44_04475 or cpf:CPF_2535.
- dGMP + ATP + H+ <-> dGDP + ADP in the cytosol. Dgmp Phosphotransferase (EC 2.7.4.12, 2.7.4.8), encoded by cpf:CPF_2001 or hsd:SD1D_2392.
- GDP + trdrd <-> H2O + dGDP + trdox in the cytosol. 2'-Deoxyguanosine 5'-diphosphate:oxidized-thioredoxin (EC 1.17.4.1), encoded by fpla:A4U99_14175 or abi:Aboo_1160 or cpe:CPE2360 or cpf:CPF_2671.
- ATP + dGDP <-> ADP + dGTP in the cytosol. Dgdp Phosphotransferase (EC 2.7.4.6), encoded by cpe:CPE1972.
- ADP + trdrd <-> H2O + dADP + trdox in the cytosol. 2'-Deoxyadenosine 5'-diphosphate:oxidized-thioredoxin (EC 1.17.4.1), encoded by fpla:A4U99_14175 or abi:Aboo_1160 or cpe:CPE2360 or cpf:CPF_2671.
- ATP + dADP <-> ADP + dATP in the cytosol. Dadp Phosphotransferase (EC 2.7.4.6), encoded by cpe:CPE1972.
- H2O + dGMP -> Phosphate + Deoxyguanosine in the cytosol. 2'-Deoxyguanosine 5'-monophosphate phosphohydrolase (EC 3.1.3.5), encoded by bih:BIP78_1623 or cpf:CPF_2207 or pswu:SY83_03090 or elm:ELI_2095 or cpf:CPF_2206.
- H2O + dAMP -> Phosphate + Deoxyadenosine in the cytosol. 2'-Deoxyadenosine 5'-monophosphate phosphohydrolase (EC 3.1.3.5), encoded by bih:BIP78_1623 or cpf:CPF_2207 or pswu:SY83_03090 or elm:ELI_2095 or cpf:CPF_2206.
- PRPP + Adenine -> PPi + AMP + H+ in the cytosol. ADENPRIBOSYLTRAN-RXN (EC 2.4.2.7, 2.4.2.8), encoded by cpe:CPE1960 or cpe:CPE1939 or cpe:CPE2471 or syf:Synpcc7942_2454.
- XAN + Ribose 1-phosphate -> Phosphate + Xanthosine in the cytosol. Xanthosine:Orthophosphate Ribosyltransferase (EC 2.4.2.-, 2.4.2.1), encoded by cpe:CPE1398 or cpf:CPF_2818 or cpf:CPF_0386.
- H2O + ATP + L-Glutamine + XMP -> PPi + AMP + L-Glutamate + 3 H+ + GMP in the cytosol. GMP synthase (EC 6.3.5.2), encoded by cpr:CPR_2260 or lsz:JCM16776_0247.
- H2O + ATP + L-Glutamine + N-Formyl-GAR -> ADP + Phosphate + L-Glutamate + H+ + 5'-Phosphoribosylformylglycinamidine in the cytosol. Phosphoribosylformylglycinamidine Synthase (EC 6.3.5.3), encoded by cpf:CPF_0671.
- 5'-Phosphoribosylformylglycinamidine + ATP <-> AIR + ADP + Phosphate + H+ in the cytosol. Phosphoribosylformylglycinamidine Cyclo-Ligase (EC 6.3.3.1), encoded by erm:EYR00_11420 or cpe:CPE0684.
- ATP -> cAMP + PPi + H+ in the cytosol. Adenylate Cyclase, Nucleus (EC 4.6.1.1), encoded by lfs:HFV01_24045 or ter:Tery_3412 or lep:Lepto7376_1083 or lkm:EFP84_06930 or ccx:COCOR_04000 or bof:FQV39_14950 or aba:Acid345_2395 or oac:Oscil6304_5106 or rhz:RHPLAN_22740 or rga:RGR602_CH00817 or arp:NIES39_E02730 or asx:CDL62_07595 or cpe:CPE1352 or len:LEP3755_10520 or cap:CLDAP_05270.
- H2O + cAMP -> AMP + H+ in the cytosol. Adenosine 3',5'-Phosphate 5'-Nucleotidohydrolase, Nucleus (EC 3.1.4.17, 3.1.4.53), encoded by eio:H9L01_08020 or ccoh:SAMEA4530647_0482 or fsy:FsymDg_3445.
- GTP -> cGMP + PPi + H+ in the cytosol. Guanylate Cyclase, Nucleus (EC 4.6.1.1, 4.6.1.2), encoded by lfs:HFV01_24045 or ter:Tery_3412 or lep:Lepto7376_1083 or lkm:EFP84_06930 or ccx:COCOR_04000 or bof:FQV39_14950 or aba:Acid345_2395 or oac:Oscil6304_5106 or rhz:RHPLAN_22740 or rga:RGR602_CH00817 or arp:NIES39_E02730 or asx:CDL62_07595 or cpe:CPE1352 or len:LEP3755_10520 or cap:CLDAP_05270.
- APS + PPi -> ATP + Sulfate in the cytosol. Sulfate Adenylyltransferase (EC 2.7.7.4), encoded by aol:S58_11700 or cfm:BJL90_12025 or ctyk:CTK_C12920 or nio:NITINOP_1277 or rpx:Rpdx1_0803 or ati:AL072_00180 or gak:X907_0578 or bja:bll1475 or ipo:Ilyop_2848.
- ATP + APS <-> 3-phosphoadenylylsulfate + ADP + H+ in the cytosol. Adenylylsulfate Kinase (EC 2.7.1.25), encoded by aol:S58_11700 or cfm:BJL90_12025 or ctyk:CTK_C12920 or nio:NITINOP_1277 or rpx:Rpdx1_0803 or ati:AL072_00180 or gak:X907_0578 or bja:bll1475 or ipo:Ilyop_2848.
- H2O + GTP -> PPi + 2 H+ + GMP in the cytosol. GTP diphosphohydrolase (diphosphate-forming) (EC 3.6.1.19, 3.6.1.8), encoded by bun:Bun01g_36390 or cst:CLOST_0588 or ntr:B0W44_04475 or cpf:CPF_2535.
- ATP + AMP + H+ <-> 2 ADP in the cytosol. Adenylokinase (EC 2.7.4.3), encoded by cpf:CPF_2693.
- H2O + AMP -> Phosphate + Adenosine in the cytosol. 5'-Nucleotidase (EC 3.1.3.5), encoded by bih:BIP78_1623 or cpf:CPF_2207 or pswu:SY83_03090 or elm:ELI_2095 or cpf:CPF_2206.
- ATP + Adenosine -> ADP + AMP + H+ in the cytosol. ADENOSINE-KINASE-RXN (EC 2.7.1.20, 2.7.1.74), encoded by carg:RSJ17_11045.
- ADP + 2 H+ + Carbamoylphosphate -> ATP + CO2 + NH3 in the cytosol. ATP:carbamate phosphotransferase (EC 2.7.2.2), encoded by cpe:CPE0171.
- 2',3'-Cyclic GMP + H2O <-> Gp + H+ in the cytosol. 2',3'-Cyclic GMP 3'-nucleotidohydrolase (EC 3.1.4.16), encoded by cpf:CPF_2207 or pswu:SY83_03090 or pjd:Pjdr2_5940 or cpf:CPF_2206.
- H2O + Gp -> Phosphate + Guanosine in the cytosol. 3'-nucleotidase (GMP) (EC 3.1.3.6), encoded by cpf:CPF_2207 or pswu:SY83_03090 or pjd:Pjdr2_5940 or cpf:CPF_2206.
- 2',3'-Cyclic AMP + H2O <-> 3'-AMP + H+ in the cytosol. 2',3'-Cyclic AMP 3'-nucleotidohydrolase (EC 3.1.4.16), encoded by cpf:CPF_2207 or pswu:SY83_03090 or pjd:Pjdr2_5940 or cpf:CPF_2206.
- H2O + 3'-AMP -> Phosphate + Adenosine in the cytosol. 3'-Adenosine monophosphate phosphohydrolase (EC 3.1.3.6), encoded by cpf:CPF_2207 or pswu:SY83_03090 or pjd:Pjdr2_5940 or cpf:CPF_2206.
- 5-Amino-4-imidazolecarboxyamide + PRPP -> AICAR + PPi + H+ in the cytosol. 1-(5'-Phosphoribosyl)-5-Amino-4-Imidazolecarboxamide:Pyrophosphate Phosphoribosyltransferase (EC 2.4.2.7), encoded by cpe:CPE1939 or syf:Synpcc7942_2454.
- 5'-Phosphoribosyl-4-carboxy-5-aminoimidazole -> 5-phosphoribosyl-5-carboxyaminoimidazole + H+ in the cytosol. 5-carboxyamino-1-(5-phospho-D-ribosyl)imidazole carboxymutase (EC 5.4.99.18), encoded by cpe:CPE0681.
- XppppX + H2O -> H+ + XMP + XTP in the cytosol. P1,P4-Bis(5'-nucleosyl)-tetraphosphate nucleotidohydrolase (EC 3.6.1.17), encoded by ttn:TTX_1445.
- XTP + H2O -> PPi + 2 H+ + XMP in the cytosol. XTP pyrophosphohydrolase (EC 3.6.1.-, 3.6.1.19, 3.6.1.66), encoded by bun:Bun01g_36390 or cst:CLOST_0588 or ntr:B0W44_04475 or cpf:CPF_2535.
- GppppG + H2O -> GTP + H+ + GMP in the cytosol. Bis(5'-Nucleosyl)-Tetraphosphatase (Asymmetrical) (EC 3.6.1.17), encoded by ttn:TTX_1445.
- ATP + L-Aspartate + 5'-Phosphoribosyl-4-carboxy-5-aminoimidazole -> ADP + Phosphate + 2 H+ + SAICAR in the cytosol. Phosphoribosylaminoimidazole-Succinocarboxamide Synthetase (EC 6.3.2.6), encoded by cpe:CPE0682.
- Urate + NADH + O2 + H+ -> 5-Hydroxyisourate + H2O + NAD in the cytosol. Urate,Nadh:Oxygen Oxidoreductase (5-Hydroxyisourate Forming) (EC 1.14.13.113), encoded by kgy:EHF36_08190.
- ATP + APS -> Sulfate + H+ + AppppA in the cytosol. APS:ATP adenylyltransferase (EC 2.7.7.53), encoded by pfi:PFC_04760 or salo:EF888_12865.
- AppppA + H2O <-> ATP + AMP + H+ in the cytosol. P1,P4-Bis(5'-Adenosyl)-Tetraphosphate Adenylohydrolase (EC 3.6.1.17, 3.6.1.61), encoded by ttn:TTX_1445.
- H2O + AppppA <-> 2 ADP in the cytosol. Bis(5'-Nucleosyl)-Tetraphosphatase (Symmetrical) (EC 3.6.1.41), encoded by coo:CCU_09870.
- ATP + ADP -> Phosphate + H+ + AppppA in the cytosol. ADP:ATP adenylyltransferase (EC 2.7.7.53), encoded by pfi:PFC_04760 or salo:EF888_12865.
- ApppA + H2O -> ADP + AMP + H+ in the cytosol. Bis(5'-Adenosyl)-Triphosphatase (EC 3.6.1.29), encoded by kdi:Krodi_0287.
- ATP + IDP <-> ADP + ITP in the cytosol. ATP:IDP phosphotransferase (EC 2.7.4.6), encoded by cpe:CPE1972.
- ITP + H2O -> PPi + 2 H+ + IMP in the cytosol. Inosine 5'-triphosphate pyrophosphohydrolase (EC 3.6.1.-, 3.6.1.19, 3.6.1.8), encoded by bun:Bun01g_36390 or cst:CLOST_0588 or ntr:B0W44_04475 or cpf:CPF_2535.
- ->. ATP:ADP phosphatransferase, encoded by cpe:CPE1972. Closed in the default model.
- ATP + GDP <-> ADP + GTP in the cytosol. Gdp Phosphotransferase (EC 2.7.4.6), encoded by cpe:CPE1972.
- dIDP + ATP <-> dITP + ADP in the cytosol. Atp:Didp Phosphotransferase (EC 2.7.4.6), encoded by cpe:CPE1972.
- dITP + H2O -> dIMP + PPi + 2 H+ in the cytosol. 2'-Deoxyinosine-5'-triphosphate pyrophosphohydrolase (EC 3.6.1.-, 3.6.1.19), encoded by bun:Bun01g_36390 or cst:CLOST_0588 or ntr:B0W44_04475 or cpf:CPF_2535.

Genes: cpe:CPE1898, psi:S70_10050, cpe:CPE1810, nkr:NKOR_08535, cpe:CPE2276, mig:Metig_1011, erm:EYR00_11420, cpe:CPE0684, zpr:ZPR_0675, sde:Sde_1952, saf:SULAZ_1426, cpf:CPF_0534, aaxa:NCTC10138_00241, cfm:BJL90_02685, aft:BBF96_01750, cpe:CPE1292, cpe:CPE1960, bhl:Bache_2569, cpe:CPE2471, cpe:CPE0335, cpe:CPE1939, syf:Synpcc7942_2454, cpf:CPF_2193, aqt:FN924_06445, fte:Fluta_3120, cpe:CPE0654, cpe:CPE0683, cpe:CPE2003, cpe:CPE2009, cpf:CPF_0678, lfs:HFV01_24045, ter:Tery_3412, lep:Lepto7376_1083, lkm:EFP84_06930, ccx:COCOR_04000, bof:FQV39_14950, aba:Acid345_2395, oac:Oscil6304_5106, rhz:RHPLAN_22740, rga:RGR602_CH00817, arp:NIES39_E02730, asx:CDL62_07595, cpe:CPE1352, len:LEP3755_10520, cap:CLDAP_05270, cpe:CPE1398, cpf:CPF_2818, cpf:CPF_0386, aol:S58_11700, cfm:BJL90_12025, ctyk:CTK_C12920, nio:NITINOP_1277, rpx:Rpdx1_0803, ati:AL072_00180, gak:X907_0578, bja:bll1475, ipo:Ilyop_2848, cpf:CPF_2001, hsd:SD1D_2392, cpf:CPF_2404, cpe:CPE1025, cpe:CPE0362, cpf:CPF_1916, tid:Thein_0147, fpla:A4U99_14175, abi:Aboo_1160, cpe:CPE2360, cpf:CPF_2671, cpf:CPF_0676, bun:Bun01g_36390, cst:CLOST_0588, ntr:B0W44_04475, cpf:CPF_2535, cpf:CPF_2693, bih:BIP78_1623, cpf:CPF_2207, pswu:SY83_03090, elm:ELI_2095, cpf:CPF_2206, cpe:CPE0171, cpf:CPF_1922, pjd:Pjdr2_5940, cpe:CPE0681, ttn:TTX_1445, cpr:CPR_2260, lsz:JCM16776_0247, cpe:CPE0682, cpf:CPF_0671, kgy:EHF36_08190, coo:CCU_09870, cpr:CPR_2515, pfi:PFC_04760, salo:EF888_12865, cpe:CPE2622, kdi:Krodi_0287, cpe:CPE1972, eio:H9L01_08020, ccoh:SAMEA4530647_0482, fsy:FsymDg_3445, cpe:CPE0686, carg:RSJ17_11045

Subsystem: Purine metabolism